Biosynthesis of amino acids - Bacillus sp. HBCD-sjtu
KEGG pathway bahb01230
Organism: Bacillus sp. HBCD-sjtu (Prokaryotes > Bacteria > Bacilli > Bacillus)
Derived from the reference map by orthology, which does not show that the pathway is active here.
Only part of this genome's gene assignments is listed here.
Class: Pathway map

This map presents a modular architecture of the biosynthesis pathways of twenty amino acids, which may be viewed as consisting of the core part and its extensions. The core part is the KEGG module for conversion of three-carbon compounds from glyceraldehyde-3P to pyruvate, together with the pathways around serine and glycine. This KEGG module is the most conserved one in the KEGG MODULE database and is found in almost all the completely sequenced genomes. The extensions are the pathways containing the reaction modules RM001, RM033, RM032, and RM002 for biosynthesis of branched-chain amino acids (left) and basic amino acids (bottom), and the pathways for biosynthesis of histidine and aromatic amino acids (top right). It is interesting to note that the so-called essential amino acids that cannot be synthesized in human and other organisms generally appear in these extensions. Furthermore, the bottom extension of basic amino acids appears to be most divergent containing multiple pathways for lysine biosynthesis and multiple gene sets for arginine biosynthesis.

Cysteine biosynthesis, serine => cysteine (module M00021, complete in this genome)
1. L-Serine => O-Acetyl-L-serine. L-Serine + Acetyl-CoA <=> O-Acetyl-L-serine + CoA (R00586, EC 2.3.1.30). Catalysed by serine O-acetyltransferase: cysE (CU648_14915).
2. O-Acetyl-L-serine + Hydrogen sulfide => L-Cysteine. O-Acetyl-L-serine + Hydrogen sulfide <=> L-Cysteine + Acetate (R00897, EC 2.5.1.47). Catalysed by cysteine synthase: cysK (CU648_14740), cysK (CU648_23975).

Further reactions
  2,3,4,5-Tetrahydrodipicolinate => N-Acetyl-L-2-amino-6-oxopimelate. 2,3,4,5-Tetrahydrodipicolinate + Acetyl-CoA + H2O <=> N-Acetyl-L-2-amino-6-oxopimelate + CoA (R04364, EC 2.3.1.89). Catalysed by tetrahydrodipicolinate N-acetyltransferase: dapD (CU648_06255).
  O-Succinyl-L-homoserine => L-Cystathionine. O-Succinyl-L-homoserine + L-Cysteine <=> L-Cystathionine + Succinate (R03260, EC 2.5.1.48). Catalysed by cystathionine gamma-synthase: CU648_07800.
  N-Acetyl-L-glutamate => N-Acetyl-L-glutamate 5-phosphate. ATP + N-Acetyl-L-glutamate <=> ADP + N-Acetyl-L-glutamate 5-phosphate (R02649, EC 2.7.2.8). Catalysed by acetylglutamate kinase: argB (CU648_07065).
  3-Dehydroquinate => 3-Dehydroshikimate. 3-Dehydroquinate <=> 3-Dehydroshikimate + H2O (R03084, EC 4.2.1.10). Catalysed by 3-dehydroquinate dehydratase II: aroQ (CU648_07425).
  D-Glyceraldehyde 3-phosphate <=> 3-Phospho-D-glyceroyl phosphate. D-Glyceraldehyde 3-phosphate + Orthophosphate + NAD+ <=> 3-Phospho-D-glyceroyl phosphate + NADH + H+ (R01061, EC 1.2.1.12). Catalysed by glyceraldehyde 3-phosphate dehydrogenase (phosphorylating): gap (CU648_12415).
  3-Phospho-D-glyceroyl phosphate <=> 3-Phospho-D-glycerate. ATP + 3-Phospho-D-glycerate <=> ADP + 3-Phospho-D-glyceroyl phosphate (R01512, EC 2.7.2.3). Catalysed by phosphoglycerate kinase: pgk (CU648_12410).
  L-Cystathionine => L-Cysteine. L-Cystathionine + H2O <=> L-Cysteine + Ammonia + 2-Oxobutanoate (R01001, EC 4.4.1.1). Catalysed by cystathionine gamma-lyase / homocysteine desulfhydrase: CU648_08375.
  Carbamoyl phosphate + L-Ornithine => L-Citrulline. Carbamoyl phosphate + L-Ornithine <=> Orthophosphate + L-Citrulline (R01398, EC 2.1.3.3). Catalysed by ornithine carbamoyltransferase: argF (CU648_07055).
  L-Arginine => L-Ornithine + Urea. L-Arginine + H2O <=> L-Ornithine + Urea (R00551, EC 3.5.3.1). Catalysed by arginase: rocF (CU648_15300).
  D-Fructose 6-phosphate <=> D-Fructose 1,6-bisphosphate. ATP + D-Fructose 6-phosphate <=> ADP + D-Fructose 1,6-bisphosphate (R00756, EC 2.7.1.11). Catalysed by 6-phosphofructokinase 1: pfkA (CU648_09580).
  (R)-2-Methylmalate => 2-Methylmaleate. (R)-2-Methylmalate <=> 2-Methylmaleate + H2O (R03896, EC 4.2.1.35). Catalysed by 3-isopropylmalate/(R)-2-methylmalate dehydratase small subunit: leuD (CU648_21965).
  2-Methylmaleate => D-erythro-3-Methylmalate. 2-Methylmaleate + H2O <=> D-erythro-3-Methylmalate (R03898, EC 4.2.1.35). Catalysed by 3-isopropylmalate/(R)-2-methylmalate dehydratase small subunit: leuD.
  D-erythro-3-Methylmalate => 2-Oxobutanoate. 2-Oxobutanoate + CO2 + NADH + H+ <=> D-erythro-3-Methylmalate + NAD+ (R00994, EC 1.1.1.85). Catalysed by 3-isopropylmalate dehydrogenase: leuB (CU648_21955).
  1-(5-Phospho-D-ribosyl)-ATP => Phosphoribosyl-AMP. 1-(5-Phospho-D-ribosyl)-ATP + H2O <=> Phosphoribosyl-AMP + Diphosphate (R04035, EC 3.6.1.31). Catalysed by phosphoribosyl-ATP pyrophosphohydrolase: hisE (CU648_22010).
  Pyruvate => Oxaloacetate. ATP + Pyruvate + HCO3- <=> ADP + Orthophosphate + Oxaloacetate (R00344, EC 6.4.1.1). Catalysed by pyruvate carboxylase: pyc (CU648_06070).
  alpha-Isopropylmalate => (2R,3S)-3-Isopropylmalate. (2R,3S)-3-Isopropylmalate <=> alpha-Isopropylmalate (R10170, EC 4.2.1.33). Catalysed by 3-isopropylmalate/(R)-2-methylmalate dehydratase small subunit: leuD.
  (2R,3S)-3-Isopropylmalate => 4-Methyl-2-oxopentanoate. (2R,3S)-3-Isopropylmalate + NAD+ <=> 4-Methyl-2-oxopentanoate + CO2 + NADH + H+ (R10052, EC 1.1.1.85). Catalysed by 3-isopropylmalate dehydrogenase: leuB.
  L-Aspartate => L-Asparagine. ATP + L-Aspartate + L-Glutamine + H2O <=> AMP + Diphosphate + L-Asparagine + L-Glutamate (R00578, EC 6.3.5.4). Catalysed by asparagine synthase (glutamine-hydrolysing): asnB (CU648_20660), asnB (CU648_23590), asnB (CU648_25965).
  L-Glutamate => L-Glutamine. ATP + L-Glutamate + Ammonia <=> ADP + Orthophosphate + L-Glutamine (R00253, EC 6.3.1.2). Catalysed by glutamine synthetase: glnA (CU648_04790).
  O-Phospho-L-serine => L-Cysteine. O-Phospho-L-serine + Hydrogen sulfide <=> L-Cysteine + Orthophosphate (R07274, EC 2.5.1.47). Catalysed by cysteine synthase: cysK.
  L-Histidinol => L-Histidine. L-Histidinol + 2 NAD+ + H2O <=> L-Histidine + 2 NADH + 2 H+ (R01158, EC 1.1.1.23). Catalysed by histidinol dehydrogenase: hisD (CU648_21980).

Modules complete in this genome
  Cysteine biosynthesis, serine => cysteine (M00021)
  Histidine biosynthesis, PRPP => histidine (M00026)
